One subsystem of Lahtvee2016 - Automatically generated model for S. cerevisiae - tmp36_1 (BioModels MODEL1511100025), a genome-scale metabolic model of Saccharomyces cerevisiae: 9 reactions.

- D-serine [extracellular] <=> D-serine [cytosol]. Transport of D-serine, extracellular, no gene assigned.
- 2-methylbutyraldehyde [cytosol] <=> 2-methylbutyraldehyde [extracellular]. 2-Methylbutanal transport (extracellular), no gene assigned.
- ethanolamine [extracellular] <=> ethanolamine [cytosol]. ethanolamine transport via diffusion (extracellular), no gene assigned.
- glycerol [extracellular] + H(+) [extracellular] => glycerol [cytosol]. glycerol transport via symport, no gene assigned.
- adenosine [extracellular] <=> adenosine [cytosol]. adenosine transport in via proton symport, no gene assigned.
- phosphate [extracellular] => phosphate [cytosol]. phosphate transport via symport, no gene assigned.
- cytidine [extracellular] <=> cytidine [cytosol]. cytidine transport in via proton symport, no gene assigned.
- putrescine [extracellular] => putrescine [cytosol]. putrescine transport in via proton antiport, no gene assigned.
- putrescine [cytosol] => putrescine [extracellular]. putrescine excretion (cytosol to extracellular), no gene assigned.

Subsystem: Transport, Extracellular